Path2Models BMID000000141192: Tropane, piperidine and pyridine alkaloid biosynthesis
Organism: Lactobacillus casei (strain Zhang)
2 reactions and 2 genes.
The model assigns no subsystems; reactions are grouped by the KEGG pathway of their KEGG reaction, so a group may be only a fragment of its pathway. Arrows are two-way because the pipeline did not curate directions.

1. L-Phenylalanine:2-oxoglutarate aminotransferase, EC 2.6.1.1, 2.6.1.24, 2.6.1.42, 2.6.1.5, 2.6.1.57, 2.6.1.58, 2.6.1.60, 2.6.1.7, 2.6.1.9
   2-oxoglutarate + L-phenylalanine ⇌ keto-phenylpyruvate + L-glutamate  (intracellular)
   Genes: LCAZH_1414 or LCAZH_1424

2. L-phenylalanine:pyruvate aminotransferase, EC 2.6.1.58
   pyruvate + L-phenylalanine ⇌ keto-phenylpyruvate + L-alanine zwitterion  (intracellular)
   Genes: LCAZH_1414 or LCAZH_1424